4-sulfocatechol degradation in Nostoc punctiforme
Subsystem of Nostoc-punctiforme (paromita98/RECONSTRUCTION-OF-GENOME-SCALE-METABOLIC-MODEL), a genome-scale metabolic model of Nostoc punctiforme. It holds 3 reactions and 3 genes.

1. 3-oxoadipate:NAD+ oxidoreductase (rxn02141_c0), EC 1.3.1.32
   H+ + NADH + Maleylacetate → NAD + 3-Oxoadipate  (cytosol)
   Genes: NC_010628_1_1438454_1439893 or NC_010628_1_5750483_5749086 or NC_010628_1_6551377_6552798

2. 3-oxoadipate:NADP+ oxidoreductase (rxn02142_c0), EC 1.3.1.32
   H+ + NADPH + Maleylacetate → NADP + 3-Oxoadipate  (cytosol)
   Genes: NC_010628_1_1438454_1439893 or NC_010628_1_5750483_5749086 or NC_010628_1_6551377_6552798

3. maleylacetate reductase (rxn16086_c0), EC 1.3.1.32
   H+ + NADH + 5-Methylmaleylacetate → NAD + 2-Methyl-3-oxoadipate  (cytosol)
   Genes: NC_010628_1_1438454_1439893 or NC_010628_1_5750483_5749086 or NC_010628_1_6551377_6552798

Genes: NC_010628_1_1438454_1439893, NC_010628_1_5750483_5749086, NC_010628_1_6551377_6552798